One subsystem of AGORA2 Bacillus cereus HuA2 3, a genome-scale metabolic model of Bacillus cereus HuA2 3, version 2.01: 7 reactions and 16 genes.

1. 2-dehydro-3-deoxy-6-phosphogalactonate aldolase, EC 4.1.2.21
   2-Dehydro-3-deoxy-D-galactonate 6-phosphate <=> Glyceraldehyde 3-phosphate + Pyruvate  (cytosol)
   Genes: WP_000532269.1 or WP_000358065.1 or IG5_RS03120

2. Galactose-1-Phosphate Uridylyltransferase, EC 2.7.7.10, 2.7.7.64
   D-galactopyranose 1-phosphate + H+ + UTP <=> Diphosphate + UDP-D-galactose(2-)  (cytosol)
   Genes: IG5_RS03865

3. UDPglucose 4-Epimerase, EC 5.1.3.2
   UDPglucose <=> UDP-D-galactose(2-)  (cytosol)
   Genes: IG5_RS02545 or WP_000723133.1 or WP_000996154.1 or IG5_RS20615 or IG5_RS01600 or WP_000486174.1

4. UTP-Glucose-1-Phosphate Uridylyltransferase, EC 2.7.7.9
   D-Glucose 1-phosphate + H+ + UTP <=> Diphosphate + UDPglucose  (cytosol)
   Genes: IG5_RS00120 or WP_016090664.1 or WP_016090697.1 or IG5_RS01680

5. 3-Ketolactose galactohydrolase
   3-Ketolactose + H2O <=> 3-Keto-beta-D-galactose + beta D-glucose  (cytosol)
   Genes: IG5_RS14695

6. b-galactosidase, EC 3.2.1.23
   H2O + Lactose => D-Galactose + D-glucose  (cytosol)
   Genes: IG5_RS14695 or IG5_RS14695

7. 1,4-Lactone hydroxyacylhydrolase
   1,4-Lactone + H2O <=> 4-Hydroxyacid + H+  (cytosol)
   Genes: WP_001254060.1

Subsystem: Galactose metabolism